Glycerolipid metabolism in Streptococcus agalactiae serotype Ia (strain GD201008-001)
Subsystem of Path2Models BMID000000142526, a genome-scale metabolic model of Streptococcus agalactiae serotype Ia (strain GD201008-001). It holds 12 reactions and 13 genes.
The model assigns no subsystems; reactions are grouped by the KEGG pathway of their KEGG reaction, so a group may be only a fragment of its pathway. Arrows are two-way because the pipeline did not curate directions.

1. ATP:(R)-glycerate 3-phosphotransferase (MNXR2756_i), EC 2.7.1.31
   H(+) + 3-phospho-D-glycerate + ADP ⇌ D-glycerate + ATP  (intracellular)
   Genes: A964_0797

2. UDPglucose:1,2-diacylglycerol 3-D-glucosyltransferase (MNXR57071_i), EC 2.4.1.157
   H(+) + UDP + 3-D-Glucosyl-1,2-diacylglycerol ⇌ UDP-D-glucose(2-) + 1,2-diacyl-sn-glycerol  (intracellular)
   Genes: A964_0710

3. ATP:1,2-diacylglycerol 3-phosphotransferase (MNXR1417_i), EC 2.7.1.107
   H(+) + a 1,2-diacylglycerol-3-phosphate + ADP ⇌ ATP + 1,2-diacyl-sn-glycerol  (intracellular)
   Genes: A964_1409

4. 1,2-diacyl-sn-glycerol 3-phosphate phosphohydrolase (MNXR4097_i), EC 3.1.3.4, 3.1.3.81
   1,2-diacyl-sn-glycerol + phosphate ⇌ a 1,2-diacylglycerol-3-phosphate + H2O  (intracellular)
   Genes: A964_1409

5. acyl-CoA:1-acyl-sn-glycerol-3-phosphate 2-O-acyltransferase (MNXR7806_i), EC 2.3.1.51
   a 1,2-diacylglycerol-3-phosphate + CoA ⇌ 1-acyl-sn-glycerol 3-phosphate + acyl-CoA  (intracellular)
   Genes: A964_0782

6. acyl-CoA:sn-glycerol-3-phosphate 1-O-acyltransferase (MNXR6027_i), EC 2.3.1.15
   CoA + 1-acyl-sn-glycerol 3-phosphate ⇌ acyl-CoA + sn-glycerol 3-phosphate(2-)  (intracellular)
   Genes: A964_0021 or A964_1128

7. ATP:glycerol 3-phosphotransferase (MNXR2771_i), EC 2.7.1.30
   H(+) + sn-glycerol 3-phosphate(2-) + ADP ⇌ ATP + alditol  (intracellular)
   Genes: A964_0281

8. glycerol:NAD+ 2-oxidoreductase (MNXR2755_i), EC 1.1.1.1, 1.1.1.14, 1.1.1.287, 1.1.1.6, 1.1.99.22
   H(+) + NADH(2-) + glycerone ⇌ NAD(+) + alditol  (intracellular)
   Genes: A964_0340 or A964_1894

9. glycerol:NADP+ 2-oxidoreductase (glycerone-forming) (MNXR6857_i), EC 1.1.1.-, 1.1.1.156
   H(+) + glycerone + NADPH ⇌ NADP(+) + alditol  (intracellular)
   Genes: A964_0340 or A964_1894

10. sn-glycerol-3-phosphate phosphohydrolase (MNXR2452_i), EC 3.1.3.21
   H2O + sn-glycerol 3-phosphate(2-) ⇌ alditol + phosphate  (intracellular)
   Genes: A964_0281

11. ATP:glycerone phosphotransferase (MNXR1537_i), EC 2.7.1.29
   H(+) + ADP + glycerone phosphate ⇌ ATP + glycerone  (intracellular)
   Genes: A964_1551 or A964_1554 or A964_1555

12. Digalactosyl-diacylglycerol galactohydrolase (MNXR36039_i), EC 3.2.1.22
   3-[alpha-D-galactosyl-(1->6)-beta-D-galactosyl]-1,2-diacyl-sn-glycerol + H2O ⇌ D-galactopyranose + 1,2-diacyl-3-beta-D-galactosyl-sn-glycerol  (intracellular)
   Genes: A964_0462